Staphylococcus_aureus_subsp._aureus_NCTC_8325_SEED_model (yw595/SEED): Butanol Biosynthesis
Organism: Staphylococcus aureus subsp. aureus NCTC 8325
3 reactions and 6 genes.

- (S)-3-Hydroxybutyryl-CoA <=> H2O + Crotonyl-CoA in the cytosol. (S)-3-Hydroxybutanoyl-CoA hydro-lyase (EC 4.2.1.17), encoded by peg.206.
- NADH + H+ + Crotonyl-CoA => NAD + Butyryl-CoA in the cytosol. Butanoyl-CoA:(acceptor) 2,3-oxidoreductase (EC 1.3.1.44), encoded by (peg.152) or (peg.2409 and peg.2410).
- Acetyl-CoA + Formate <=> CoA + Pyruvate in the cytosol. Acetyl-CoA:formate C-acetyltransferase (EC 2.3.1.54), encoded by peg.197 and peg.198.

Genes: peg.152, peg.2409, peg.2410, peg.206, peg.197, peg.198